Pyrimidine catabolism in Bacteroides vulgatus mpk
Subsystem of AGORA2 Bacteroides vulgatus mpk, a genome-scale metabolic model of Bacteroides vulgatus mpk, version 2.01. It holds 9 reactions and 9 genes.

1. DCMP Deaminase, EC 3.5.4.12
   dCMP + Water + proton <=> dUMP + Ammonium  (cytosol)
   Genes: Bacteroides_vulgatus_mpk__.RAST.CDS.2774

2. 5-Nucleotidase (dUMP), EC 3.1.3.5, 3.1.3.89
   dUMP + Water => Deoxyuridine + hydrogenphosphate  (cytosol)
   Genes: (Bacteroides_vulgatus_mpk__.RAST.CDS.4612 or Bacteroides_vulgatus_mpk__.RAST.CDS.2906 or Bacteroides_vulgatus_mpk__.RAST.CDS.4611 or Bacteroides_vulgatus_mpk__.RAST.CDS.4613) or (Bacteroides_vulgatus_mpk__.RAST.CDS.1361 or Bacteroides_vulgatus_mpk__.RAST.CDS.1362)

3. DUTP Diphosphatase, EC 3.6.1.-, 3.6.1.23, 3.6.1.9
   dUTP + Water => dUMP + proton + Diphosphate  (cytosol)
   Genes: Bacteroides_vulgatus_mpk__.RAST.CDS.1878

4. 5-Nucleotidase (UMP), EC 3.1.3.5
   Water + UMP => hydrogenphosphate + Uridine  (cytosol)
   Genes: Bacteroides_vulgatus_mpk__.RAST.CDS.4613 or Bacteroides_vulgatus_mpk__.RAST.CDS.2906 or Bacteroides_vulgatus_mpk__.RAST.CDS.4612 or Bacteroides_vulgatus_mpk__.RAST.CDS.4611

5. 5-Nucleotidase (dCMP), EC 3.1.3.5, 3.1.3.89
   dCMP + Water => Deoxycytidine + hydrogenphosphate  (cytosol)
   Genes: Bacteroides_vulgatus_mpk__.RAST.CDS.4611 or Bacteroides_vulgatus_mpk__.RAST.CDS.2906 or Bacteroides_vulgatus_mpk__.RAST.CDS.4612 or Bacteroides_vulgatus_mpk__.RAST.CDS.4613

6. Deoxycytidine Deaminase, EC 3.5.4.5
   Deoxycytidine + Water + proton => Deoxyuridine + Ammonium  (cytosol)
   Genes: Bacteroides_vulgatus_mpk__.RAST.CDS.2338

7. 5-Nucleotidase (CMP), EC 3.1.3.5, 3.1.3.91
   CMP + Water => Cytidine + hydrogenphosphate  (cytosol)
   Genes: Bacteroides_vulgatus_mpk__.RAST.CDS.4613 or Bacteroides_vulgatus_mpk__.RAST.CDS.2906 or Bacteroides_vulgatus_mpk__.RAST.CDS.4612 or Bacteroides_vulgatus_mpk__.RAST.CDS.4611

8. Cytidine Deaminase, EC 3.5.4.5
   Cytidine + Water + proton => Ammonium + Uridine  (cytosol)
   Genes: Bacteroides_vulgatus_mpk__.RAST.CDS.2338

9. 5-Nucleotidase (dTMP), EC 3.1.3.35, 3.1.3.5, 3.1.3.89
   dTMP + Water => hydrogenphosphate + Thymidine  (cytosol)
   Genes: Bacteroides_vulgatus_mpk__.RAST.CDS.4611 or Bacteroides_vulgatus_mpk__.RAST.CDS.4612 or Bacteroides_vulgatus_mpk__.RAST.CDS.2906 or Bacteroides_vulgatus_mpk__.RAST.CDS.4613